# Cardiolipin Biosynthesis CL(14:0/19:0/i-20:0/25:0) (SMP0201560, PW203253)

Organism: Homo sapiens
Category: Metabolite Pathway / Metabolic

## Reactions among these elements
1. Dihydroxyacetone phosphate + NADH => Glycerol 3-phosphate + NAD; enzyme: Glycerol-3-phosphate dehydrogenase [NAD(+)], cytoplasmic (GPD1)
2. Tetradecanoyl-CoA  + Glycerol 3-phosphate => Coenzyme A + LysoPA(14:0/0:0); enzyme: Glycerol-3-phosphate acyltransferase (GPAM), glycerol-3-phosphate acyltransferase

## Proteins
Glycerol-3-phosphate dehydrogenase [NAD(+)], cytoplasmic (GPD1, P21695); 1-Acyl-sn-glycerol-3-phosphate acyltransferase epsilon (AGPAT5, Q9NUQ2); Phosphatidate cytidylyltransferase 2 (CDS2, O95674); CDP-diacylglycerol--glycerol-3-phosphate 3-phosphatidyltransferase, mitochondrial (PGS1, Q32NB8); Phosphatidylglycerophosphatase and protein-tyrosine phosphatase 1 (PTPMT1, Q8WUK0); Glycerol-3-phosphate acyltransferase

## Genes in the diagram
GPAM

## Metabolites
Coenzyme A; Cytidine monophosphate; Cytidine triphosphate; Dihydroxyacetone phosphate; Glycerol 3-phosphate; Hydrogen Ion; LysoPA(14:0/0:0); NAD; NADH; Nonadecanoyl-CoA; PG(16:0/16:0); PGP(14:0/19:0); Phosphate; Pyrophosphate; Tetradecanoyl-CoA ; Water

## Summary
Cardiolipin (CL) is an important component of the inner mitochondrial membrane where it constitutes about 20% of the total lipid composition. It is essential for the optimal function of numerous enzymes that are involved in mitochondrial energy metabolism (Wikipedia). Cardiolipin biosynthesis occurs mainly in the mitochondria, but there also exists an alternative synthesis route for CDP-diacylglycerol that takes place in the endoplasmic reticulum. This second route may supplement this pathway. All membrane-localized enzymes are coloured dark green in the image. First, dihydroxyacetone phosphate (or glycerone phosphate) from glycolysis is used by the cytosolic enzyme glycerol-3-phosphate dehydrogenase [NAD(+)] to synthesize sn-glycerol 3-phosphate. Second, the mitochondrial outer membrane enzyme glycerol-3-phosphate acyltransferase esterifies an acyl-group to the sn-1 position of sn-glycerol 3-phosphate to form 1-acyl-sn-glycerol 3-phosphate (lysophosphatidic acid or LPA). Third, the enzyme 1-acyl-sn-glycerol-3-phosphate acyltransferase converts LPA into phosphatidic acid (PA or 1,2-diacyl-sn-glycerol 3-phosphate) by esterifying an acyl-group to the sn-2 position of the glycerol backbone. PA is then transferred to the inner mitochondrial membrane to continue cardiolipin synthesis. Fourth, magnesium-dependent phosphatidate cytidylyltransferase catalyzes the conversion of PA into CDP-diacylglycerol. Fifth, CDP-diacylglycerol--glycerol-3-phosphate 3-phosphatidyltransferase synthesizes phosphatidylglycerophosphate (PGP). Sixth, phosphatidylglycerophosphatase and protein-tyrosine phosphatase dephosphorylates PGP to form phosphatidylglycerol (PG). Last, cardiolipin synthase catalyzes the synthesis of cardiolipin by transferring a phosphatidyl group from a second CDP-diacylglycerol to PG. It requires a divalent metal cation cofactor.

## References
PMID 16678169, PMID 21173190, PMID 22409430, PMID 18238778, PMID 16460752, PMID 24549054, PMID 7772607, PMID 14702039, PMID 17974005